One subsystem of iEcun (maureencarey/paradigm), a genome-scale metabolic model of an organism or community that the file does not name: 8 reactions.
The model file names no subsystems; reactions are grouped by the subsystem or pathway that their identifiers have in BiGG, VMH, KEGG or MetaCyc, so a group may be only a fragment of its pathway.

- H+ + NADPH + Oxidized thioredoxin -> NADP+ + Reduced thioredoxin in the cytoplasm. Thioredoxin reductase (NADPH) (EC 1.8.1.9, 1.6.4.5), no gene assigned.
- Glycerol 3-phosphate + Menaquinone 8 -> Dihydroxyacetone phosphate + Menaquinol 8 in the cytoplasm. Glycerol-3-phosphate dehydrogenase (menaquinone-8), no gene assigned.
- Glycerol 3-phosphate + Ubiquinone-8 -> Dihydroxyacetone phosphate + Ubiquinol-8 in the cytoplasm. Glycerol-3-phosphate dehydrogenase (ubiquinone-8), no gene assigned.
- ATP [cytoplasm] + Calcium [extracellular] + H2O [cytoplasm] -> ADP [cytoplasm] + Calcium [cytoplasm] + H+ [cytoplasm] + Phosphate [cytoplasm]. Calcium transport via ABC system (EC 3.6.3.8), no gene assigned.
- 2-Demethylmenaquinone 8 + Glycerol 3-phosphate -> 2-Demethylmenaquinol 8 + Dihydroxyacetone phosphate in the cytoplasm. Glycerol-3-phosphate dehydrogenase (demethylmenaquinone-8) (EC 1.1.99.5), no gene assigned.
- ADP [cytoplasm] + 4 H+ [extracellular] + Phosphate [cytoplasm] -> ATP [cytoplasm] + H2O [cytoplasm] + 3 H+ [cytoplasm]. ATP synthase (four protons for one ATP) (EC 3.6.3.14), no gene assigned.
- H2O + Diphosphate -> 2 Phosphate in the cytoplasm. Inorganic diphosphatase (EC 3.6.1.1), no gene assigned.
- H2O + Diphosphate -> 2 Phosphate in the cytoplasm. Inorganic pyrophosphatase (EC 3.6.1.1), no gene assigned.

Subsystem: Oxidative Phosphorylation